A KEGG organism pathway
Organism: Shewanella baltica OS117 (Prokaryotes > Bacteria > other Gammaproteobacteria > Shewanella)
Genes are placed on KEGG's reference pathway by orthology. The organism may not use every step.
Only part of this genome's gene assignments is listed here.

Reaction sequence 1:
Step 1: Acetyl-CoA <=> Acetyl phosphate. Acetyl-CoA + Orthophosphate <=> CoA + Acetyl phosphate (R00230, EC 2.3.1.8). Catalysed by phosphate acetyltransferase: Sbal117_2807.
Step 2: Acetyl phosphate <=> Acetate. ATP + Acetate <=> ADP + Acetyl phosphate (R00315, EC 2.7.2.1). Catalysed by acetate kinase: Sbal117_2806.

Reaction sequence 2 (genes listed for only part of it):
Step 1: Acetyl-CoA => Pyruvate. Reaction R01196 or R10866.
Step 2: Pyruvate => Phosphoenolpyruvate. ATP + Pyruvate + H2O <=> AMP + Phosphoenolpyruvate + Orthophosphate (R00199, EC 2.7.9.2). Catalysed by pyruvate, water dikinase: Sbal117_2624.
Step 3: Phosphoenolpyruvate => Oxaloacetate. Orthophosphate + Oxaloacetate <=> H2O + Phosphoenolpyruvate + CO2 (R00345, EC 4.1.1.31). Catalysed by phosphoenolpyruvate carboxylase: Sbal117_4281.
Step 4: Oxaloacetate => (S)-Malate. (S)-Malate + NAD+ <=> Oxaloacetate + NADH + H+ (R00342, EC 1.1.1.37). Catalysed by malate dehydrogenase: Sbal117_0746.
Step 5: (S)-Malate <=> Fumarate. (S)-Malate <=> Fumarate + H2O (R01082, EC 4.2.1.2). Catalysed by fumarate hydratase, class I: Sbal117_2037; fumarate hydratase, class II: Sbal117_3958.
Step 6: Fumarate <=> Succinate. Quinone + Succinate <=> Hydroquinone + Fumarate (R02164, EC 1.3.5.1). Catalysed by succinate dehydrogenase flavoprotein subunit: Sbal117_3904, Sbal117_4094; succinate dehydrogenase flavoprotein subunit: Sbal117_2654; succinate dehydrogenase iron-sulfur subunit: Sbal117_2653; succinate dehydrogenase cytochrome b subunit: Sbal117_2656; succinate dehydrogenase membrane anchor subunit: Sbal117_2655; succinate dehydrogenase iron-sulfur subunit: Sbal117_3905, Sbal117_4093; succinate dehydrogenase subunit C: Sbal117_3903, Sbal117_4095, Sbal117_4096.
Step 7: Succinate => Succinyl-CoA. ATP + Succinate + CoA <=> ADP + Orthophosphate + Succinyl-CoA (R00405, EC 6.2.1.5). Catalysed by succinyl-CoA synthetase alpha subunit: Sbal117_2649; succinyl-CoA synthetase beta subunit: Sbal117_2650.
Step 8: Succinyl-CoA => 2-Oxoglutarate. Reaction R01197.
Step 9: 2-Oxoglutarate => Isocitrate. Isocitrate + NADP+ <=> 2-Oxoglutarate + CO2 + NADPH + H+ (R00267, EC 1.1.1.42). Catalysed by isocitrate dehydrogenase: Sbal117_2611.
Step 10: Isocitrate => cis-Aconitate. Isocitrate <=> cis-Aconitate + H2O (R01900, EC 4.2.1.3). Catalysed by aconitate hydratase 2 / 2-methylisocitrate dehydratase: Sbal117_4064.
Step 11: cis-Aconitate => Citrate. Citrate <=> cis-Aconitate + H2O (R01325, EC 4.2.1.3). Catalysed by aconitate hydratase 2 / 2-methylisocitrate dehydratase: Sbal117_4064.
Step 12: Citrate => (3S)-Citryl-CoA. Reaction R01322.
Step 13: (3S)-Citryl-CoA => Oxaloacetate + Acetyl-CoA. Reaction R00354.

Further reactions:
Acetyl-CoA => Malonyl-CoA. ATP + Acetyl-CoA + HCO3- <=> ADP + Orthophosphate + Malonyl-CoA (R00742, EC 6.4.1.2). Catalysed by acetyl-CoA carboxylase biotin carboxyl carrier protein: Sbal117_0572.
Acetoacetyl-CoA => Acetyl-CoA. 2 Acetyl-CoA <=> CoA + Acetoacetyl-CoA (R00238, EC 2.3.1.9). Catalysed by acetyl-CoA C-acetyltransferase: Sbal117_1605.
Formate + Tetrahydrofolate => 10-Formyltetrahydrofolate. Tetrahydrofolate + Formate + ATP <=> ADP + Orthophosphate + 10-Formyltetrahydrofolate (R00943, EC 6.3.4.3). Catalysed by formate--tetrahydrofolate ligase: Sbal117_0622.
10-Formyltetrahydrofolate => 5,10-Methenyltetrahydrofolate. 5,10-Methenyltetrahydrofolate + H2O <=> 10-Formyltetrahydrofolate + H+ (R01655, EC 3.5.4.9). Catalysed by methylenetetrahydrofolate dehydrogenase (NADP+) / methenyltetrahydrofolate cyclohydrolase: Sbal117_1715.
5,10-Methenyltetrahydrofolate => 5,10-Methylenetetrahydrofolate. 5,10-Methylenetetrahydrofolate + NADP+ <=> 5,10-Methenyltetrahydrofolate + NADPH (R01220, EC 1.5.1.5). Catalysed by methylenetetrahydrofolate dehydrogenase (NADP+) / methenyltetrahydrofolate cyclohydrolase: Sbal117_1715.
5,10-Methylenetetrahydrofolate => 5-Methyltetrahydrofolate. 5-Methyltetrahydrofolate + NAD+ <=> 5,10-Methylenetetrahydrofolate + NADH + H+ (R07168, EC 1.5.1.54). Catalysed by methylenetetrahydrofolate reductase (NADH): Sbal117_3931.
Fumarate <=> Succinate. Succinate + 2 Ferricytochrome c <=> Fumarate + 2 Ferrocytochrome c (R13137, EC 1.3.2.4). Catalysed by fumarate reductase (cytochrome): Sbal117_0955.
Acetate => Acetyl-CoA. ATP + Acetate + CoA <=> AMP + Diphosphate + Acetyl-CoA (R00235, EC 6.2.1.1). Catalysed by acetyl-CoA synthetase: Sbal117_1869.

This pathway is Carbon fixation pathways in prokaryotes - Shewanella baltica OS117.
KEGG pathway sbs00720
Class: Metabolism > Energy metabolism

Modules complete in this genome:
Phosphate acetyltransferase-acetate kinase pathway, acetyl-CoA => acetate (M00579)
